One subsystem of SRR9220207.asm1 (Gibbons-Lab/2021_microbiome_course_data), a genome-scale metabolic model of an organism or community that the file does not name: 4 reactions and 2 genes.
The model file names no subsystems; reactions are grouped by the subsystem or pathway that their identifiers have in BiGG, VMH, KEGG or MetaCyc, so a group may be only a fragment of its pathway.

reaction | equation | compartment | EC | gene rule | PMID
Chloramphenicol extrusion via ABC system | ATP [cytosol] + Chloramphenicol [cytosol] + H2O [cytosol] -> ADP [cytosol] + Chloramphenicol [extracellular space] + H+ [cytosol] + Phosphate [cytosol] | several | - | k141_26_2 | -
Formaldehyde extrusion  pp | Formaldehyde [cytosol] + H+ [periplasm] -> Formaldehyde [periplasm] + H+ [cytosol] | several | - | k141_12_9 | -
Indole 3 acetic acid export  periplasm | H+ [periplasm] + Indole 3 acetate [cytosol] -> H+ [cytosol] + Indole 3 acetate [periplasm] | several | - | - | -
Phenylethanol extrusiont via ABC system | ATP [cytosol] + H2O [cytosol] + Phenylethyl alcohol [cytosol] -> ADP [cytosol] + H+ [cytosol] + Phenylethyl alcohol [extracellular space] + Phosphate [cytosol] | several | - | k141_26_2 | -

Subsystem: Transport, solvent extrusion